Nostoc-punctiforme (paromita98/RECONSTRUCTION-OF-GENOME-SCALE-METABOLIC-MODEL): stigma estolide biosynthesis
Organism: Nostoc punctiforme
17 reactions and 1 gene.

- Acyl-CoA + 2-Acyl-sn-glycerol 3-phosphate -> H+ + CoA + 1,2-diacyl-sn-glycerol 3-phosphate in the cytosol. Acyl-CoA:2-acyl-sn-glycerol-3-phosphate O-acyltransferase (EC 2.3.1.51), encoded by NC_010628_1_4930731_4930063. KEGG R02242; MetaNetX MNXR107401.
- H+ + Dodecanoyl-ACP + 1-dodecanoyl-sn-glycerol 3-phosphate -> ACP + 1,2-didodecanoyl-sn-glycerol 3-phosphate in the cytosol. 1-tetradecanoyl-sn-glycerol 3-phosphate O-acyltransferase (n-C12:0) (EC 2.3.1.51), encoded by NC_010628_1_4930731_4930063.
- H+ + Myristoyl-ACP + 1-tetradecanoyl-sn-glycerol 3-phosphate <-> ACP + 1,2-ditetradecanoyl-sn-glycerol 3-phosphate in the cytosol. 1-tetradecanoyl-sn-glycerol 3-phosphate O-acyltransferase (n-C14:0) (EC 2.3.1.51), encoded by NC_010628_1_4930731_4930063. MetaNetX MNXR120588.
- Tetradecenoyl-ACP + 1-tetradec-7-enoyl-sn-glycerol 3-phosphate -> ACP + 1,2-ditetradec-7-enoyl-sn-glycerol 3-phosphate in the cytosol. 1-tetradec-7-enoyl-sn-glycerol 3-phosphate O-acyltransferase (n-C14:1) (EC 2.3.1.51), encoded by NC_010628_1_4930731_4930063.
- Palmitoyl-ACP + 1-hexadecanoyl-sn-glycerol 3-phosphate -> ACP + 1,2-dihexadecanoyl-sn-glycerol 3-phosphate in the cytosol. 1-hexadecanoyl-sn-glycerol 3-phosphate O-acyltransferase (n-C16:0) (EC 2.3.1.51), encoded by NC_010628_1_4930731_4930063.
- Hexadecenoyl-ACP + 1-hexadec-9-enoyl-sn-glycerol 3-phosphate -> ACP + 1,2-dihexadec-9-enoyl-sn-glycerol 3-phosphate in the cytosol. 1-hexadec-7-enoyl-sn-glycerol 3-phosphate O-acyltransferase (n-C16:1) (EC 2.3.1.51), encoded by NC_010628_1_4930731_4930063.
- H+ + Octadecanoyl-ACP + 1-octadecanoyl-sn-glycerol 3-phosphate -> ACP + 1,2-dioctadecanoyl-sn-glycerol 3-phosphate in the cytosol. 1-octadecanoyl-sn-glycerol 3-phosphate O-acyltransferase (n-C18:0) (EC 2.3.1.51), encoded by NC_010628_1_4930731_4930063.
- Octadecenoyl-ACP + 1-octadec-11-enoyl-sn-glycerol 3-phosphate -> ACP + 1,2-dioctadec-11-enoyl-sn-glycerol 3-phosphate in the cytosol. 1-octadec-7-enoyl-sn-glycerol 3-phosphate O-acyltransferase (n-C18:1) (EC 2.3.1.51), encoded by NC_010628_1_4930731_4930063.
- Palmitoyl-CoA + 1-hexadecanoyl-sn-glycerol 3-phosphate -> CoA + 1,2-dihexadecanoyl-sn-glycerol 3-phosphate in the cytosol. palmitoyl-1-acylglycerol-3-phosphate O-acyltransferase (EC 2.3.1.51), encoded by NC_010628_1_4930731_4930063.
- H+ + Myristoyl-CoA + 1-tetradecanoyl-sn-glycerol 3-phosphate -> CoA + 1,2-ditetradecanoyl-sn-glycerol 3-phosphate in the cytosol. myristoyl-1-acylglycerol-3-phosphate O-acyltransferase (EC 2.3.1.51), encoded by NC_010628_1_4930731_4930063. MetaNetX MNXR120587.
- H+ + strcoa + 1-octadecanoyl-sn-glycerol 3-phosphate -> CoA + 1,2-dioctadecanoyl-sn-glycerol 3-phosphate in the cytosol. stearoyl-1-acylglycerol-3-phosphate O-acyltransferase (EC 2.3.1.51), encoded by NC_010628_1_4930731_4930063.
- fa11coa + 1-isoheptadecanoyl-sn-glycerol 3-phosphate -> H+ + CoA + 1,2-diisoheptadecanoyl-sn-glycerol 3-phosphate in the cytosol. isoheptadecanoyl-1-acylglycerol-3-phosphate O-acyltransferase (EC 2.3.1.51), encoded by NC_010628_1_4930731_4930063.
- fa12coa + 1-anteisoheptadecanoyl-sn-glycerol 3-phosphate -> H+ + CoA + 1,2-dianteisoheptadecanoyl-sn-glycerol 3-phosphate in the cytosol. anteisoheptadecanoyl-1-acylglycerol-3-phosphate O-acyltransferase (EC 2.3.1.51), encoded by NC_010628_1_4930731_4930063.
- fa1coa + 1-isotetradecanoyl-sn-glycerol 3-phosphate -> H+ + CoA + 1,2-diisotetradecanoyl-sn-glycerol 3-phosphate in the cytosol. isotetradecanoyl-1-acylglycerol-3-phosphate O-acyltransferase (EC 2.3.1.51), encoded by NC_010628_1_4930731_4930063.
- fa3coa + 1-isopentadecanoyl-sn-glycerol 3-phosphate -> H+ + CoA + 1,2-diisopentadecanoyl-sn-glycerol 3-phosphate in the cytosol. isopentadecanoyl-1-acylglycerol-3-phosphate O-acyltransferase (EC 2.3.1.51), encoded by NC_010628_1_4930731_4930063.
- fa4coa + 1-anteisopentadecanoyl-sn-glycerol 3-phosphate -> H+ + CoA + 1,2-dianteisopentadecanoyl-sn-glycerol 3-phosphate in the cytosol. anteisopentadecanoyl-1-acylglycerol-3-phosphate O-acyltransferase (EC 2.3.1.51), encoded by NC_010628_1_4930731_4930063.
- fa6coa + 1-isohexadecanoyl-sn-glycerol 3-phosphate -> H+ + CoA + 1,2-diisohexadecanoyl-sn-glycerol 3-phosphate in the cytosol. isohexadecanoyl-1-acylglycerol-3-phosphate O-acyltransferase (EC 2.3.1.51), encoded by NC_010628_1_4930731_4930063.